Lysine degradation in Lactiplantibacillus plantarum
Subsystem of Lactobacillus plantarum strain DmCS_001 (Tjmoutinho/Lactobacillus), a genome-scale metabolic model of Lactiplantibacillus plantarum. It holds 3 reactions and 2 genes.
The model file names no subsystems; reactions are grouped by the subsystem or pathway that their identifiers have in BiGG, VMH, KEGG or MetaCyc, so a group may be only a fragment of its pathway.

reaction | equation | compartment | EC | gene rule | PMID
rxn02170_c: L-3-Aminobutyryl-CoA ammonia-lyase | L-3-Aminobutyryl-CoA <-> NH3 + H+ + Crotonyl-CoA | cytosol | 4.3.1.14 | 1590_._143_._peg_._571 | -
rxn02916_c: 6-Amino-2-oxohexanoate cyclation | 2-Oxo-6-aminocaproate -> H2O + H+ + delta1-Piperideine-2-carboxylate | cytosol | - | - | -
rxn00314_c: N2-(D-1-carboxylethyl)-L-lysine:NADP+ oxidoreductase (L-lysine-forming) | H2O + NADP + Lysopine <-> NADPH + Pyruvate + L-Lysine + H+ | cytosol | 1.5.1.16 | 1590_._143_._peg_._951 | -